# Cardiolipin Biosynthesis CL(i-14:0/a-17:0/i-12:0/18:2(9Z,11Z)) (SMP0061536, PW062488)

Organism: Homo sapiens
Category: Metabolite Pathway / Disease

## Description
Cardiolipin (CL) is an important component of the inner mitochondrial membrane where it constitutes about 20% of the total lipid composition. It is essential for the optimal function of numerous enzymes that are involved in mitochondrial energy metabolism. (Wikipedia) Cardiolipin biosynthesis occurs mainly in the mitochondria, but there also exists an alternative synthesis route for CDP-diacylglycerol that takes place in the endoplasmic reticulum. This second route may supplement this pathway. All membrane-localized enzymes are coloured dark green in the image. First, dihydroxyacetone phosphate (or glycerone phosphate) from glycolysis is used by the cytosolic enzyme glycerol-3-phosphate dehydrogenase [NAD(+)] to synthesize sn-glycerol 3-phosphate. Second, the mitochondrial outer membrane enzyme glycerol-3-phosphate acyltransferase esterifies an acyl-group to the sn-1 position of sn-glycerol 3-phosphate to form 1-acyl-sn-glycerol 3-phosphate (lysophosphatidic acid or LPA). Third, the enzyme 1-acyl-sn-glycerol-3-phosphate acyltransferase converts LPA into phosphatidic acid (PA or 1,2-diacyl-sn-glycerol 3-phosphate) by esterifying an acyl-group to the sn-2 position of the glycerol backbone. PA is then transferred to the inner mitochondrial membrane to continue cardiolipin synthesis. Fourth, magnesium-dependent phosphatidate cytidylyltransferase catalyzes the conversion of PA into CDP-diacylglycerol. Fifth, CDP-diacylglycerol--glycerol-3-phosphate 3-phosphatidyltransferase synthesizes phosphatidylglycerophosphate (PGP). Sixth, phosphatidylglycerophosphatase and protein-tyrosine phosphatase dephosphorylates PGP to form phosphatidylglycerol (PG). Last, cardiolipin synthase catalyzes the synthesis of cardiolipin by transferring a phosphatidyl group from a second CDP-diacylglycerol to PG. It requires a divalent metal cation cofactor. Newly synthesized cardiolipins undergo remodeling, a process carried out by the enzyme tafazzin. A mutated tafazzin gene disrupts this post-synthetic remodeling and causes Barth syndrome (BTHS), an X-linked human disease (PMID: 16973164). BTHS patients seem to lack acyl specificity and consequently, many potential cardiolipin species can exist (PMID: 16226238).

## Reactions
1. NADH + Dihydroxyacetone phosphate + Hydrogen Ion => NAD + Glycerol 3-phosphate; enzyme: Glycerol-3-phosphate dehydrogenase [NAD(+)], cytoplasmic (GPD1)
2. Isotetradecanoyl-CoA + Glycerol 3-phosphate => Coenzyme A + LPA(i-14:0/0:0); enzyme: Glycerol-3-phosphate acyltransferase 1, mitochondrial (GPAM)
3. LPA(i-14:0/0:0) + Anteisoheptadecanoyl-CoA => Coenzyme A + PA(i-14:0/a-17:0); enzyme: 1-acyl-sn-glycerol-3-phosphate acyltransferase epsilon (AGPAT5)
4. PA(i-14:0/a-17:0) + Cytidine triphosphate => CDP-DG(i-14:0/a-17:0) + Pyrophosphate; enzyme: Phosphatidate cytidylyltransferase 2 (CDS2); EC 2.7.7.41
5. CDP-DG(i-14:0/a-17:0) + Glycerol 3-phosphate => Cytidine monophosphate + PGP(i-14:0/a-17:0); enzyme: CDP-diacylglycerol--glycerol-3-phosphate 3-phosphatidyltransferase, mitochondrial (PGS1); EC 2.7.8.5
6. Water + PGP(i-14:0/a-17:0) => PG(i-14:0/a-17:0) + Phosphate; enzyme: Phosphatidylglycerophosphatase and protein-tyrosine phosphatase 1 (PTPMT1)
7. CDP-DG(i-12:0/18:2(9Z,11Z)) + PG(i-14:0/a-17:0) => Cytidine monophosphate + CL(i-14:0/a-17:0/i-12:0/18:2(9Z,11Z)); enzyme: Cardiolipin synthase (CRLS1)

## Linked pathways
Glycolysis via Dihydroxyacetone phosphate

## Proteins
Phosphatidate cytidylyltransferase 2 (CDS2, O95674); Cardiolipin synthase (CRLS1, Q9UJA2); CDP-diacylglycerol--glycerol-3-phosphate 3-phosphatidyltransferase, mitochondrial (PGS1, Q32NB8); Glycerol-3-phosphate acyltransferase 1, mitochondrial (GPAM, Q9HCL2); Glycerol-3-phosphate dehydrogenase [NAD(+)], cytoplasmic (GPD1, P21695); Phosphatidylglycerophosphatase and protein-tyrosine phosphatase 1 (PTPMT1, Q8WUK0); 1-acyl-sn-glycerol-3-phosphate acyltransferase epsilon (AGPAT5, Q9NUQ2)

## Metabolites
Anteisoheptadecanoyl-CoA; CDP-DG(i-12:0/18:2(9Z,11Z)); CDP-DG(i-14:0/a-17:0); CL(i-14:0/a-17:0/i-12:0/18:2(9Z,11Z)); Coenzyme A; Cytidine monophosphate; Cytidine triphosphate; Dihydroxyacetone phosphate; Glycerol 3-phosphate; Hydrogen Ion; Isotetradecanoyl-CoA; LPA(i-14:0/0:0); NAD; NADH; PA(i-14:0/a-17:0); PG(i-14:0/a-17:0); PGP(i-14:0/a-17:0); Phosphate; Pyrophosphate; Water

## References
PMID 16678169, PMID 21173190, PMID 22409430, PMID 18238778, PMID 16460752, PMID 24549054, PMID 7772607, PMID 14702039, PMID 17974005